One subsystem of AGORA2 Escherichia coli TA206, a genome-scale metabolic model of Escherichia coli TA206, version 2.01: 36 reactions and 23 genes.

- Ethanolamine -> Acetaldehyde + Ammonium in the cytosol. Ethanolamine ammonia-lyase (EC 4.3.1.7), encoded by ECKG_RS12485 or ECKG_RS12490. Rhea 15316; KEGG R00749; MetaNetX MNXR97968.
- Acetyl-CoA + D-Glucosamine 1-phosphate -> N-Acetyl-D-glucosamine 1-phosphate + CoA + H+ in the cytosol. glucosamine-1-phosphate N-acetyltransferase (EC 2.3.1.157), encoded by 656440.3.4046_5_4.peg. MetaNetX MNXR2417.
- ATP + Ammonium + Undecaprenyl-diphospho-N-acetylmuramoyl-(N-acetylglucosamine)-L-alanyl-D-glutamyl-L-lysyl-D-alanyl-D-alanine -> ADP + H+ + phosphate + Undecaprenyl-diphospho-N-acetylmuramoyl-(N-acetylglucosamine)-L-alanyl-D-glutaminyl-L-lysyl-D-alanyl-D-alanine in the cytosol. glutamine synthetase (uaaAgld) (EC 6.3.1.2), encoded by ECKG_RS04080. MetaNetX MNXR83019.
- 3-hydroxyadipyl-CoA + NAD+ -> 2 H+ + NADH + 3-Oxoadipyl-CoA in the cytosol. 3-hydroxybutyryl-CoA dehydrogenase (EC 1.1.1.157), no gene assigned.
- Glycerol 3-phosphate + fa6coa,Iso-C16:0 CoA Isohexadecanoyl-CoA <-> 1-hexadecanoyl-sn-glycerol 3-phosphate + CoA in the cytosol. Hexadecanoyl(palmitoyl)-glycerol-3-phosphate O-acyltransferase, encoded by ECKG_RS03190 or (ECKG_RS18830 and ECKG_RS09050). MetaNetX MNXR80496.
- D-Glucosamine 1-phosphate <-> D-Glucosamine 6-phosphate in the cytosol. phosphoglucosamine mutase (EC 5.4.2.10), encoded by 656440.3.3409_3.peg. MetaNetX MNXR4183.
- Glycerol 3-phosphate + Stearoyl-CoA (n-C18:0CoA) -> 1-octadecanoyl-sn-glycerol 3-phosphate + CoA in the cytosol. Stearoyl-glycerol-3-phosphate O-acyltransferase, encoded by ECKG_RS03190 or (ECKG_RS18830 and ECKG_RS09050). MetaNetX MNXR92341.
- Glycerol 3-phosphate + Tetradecanoyl-CoA (n-C14:0CoA) <-> 1-tetradecanoyl-sn-glycerol 3-phosphate + CoA in the cytosol. Tetradecanoyl-CoA(myristoyl)-glycerol-3-phosphate O-acyltransferase, encoded by ECKG_RS03190 or (ECKG_RS18830 and ECKG_RS09050). MetaNetX MNXR28660.
- dTDP-4-dehydro-6-deoxy-alpha-D-glucose(2-) + L-glutamate -> 2-Oxoglutarate + dTDP-4-amino-4,6-dideoxy-D-galactose in the cytosol. dTDP-4-amino-4,6-dideoxy-D-glucose transaminase (EC 2.6.1.59), encoded by ECKG_RS05285. MetaNetX MNXR76035.
- Acetyl-CoA + dTDP-4-amino-4,6-dideoxy-D-galactose -> CoA + dTDP-4-acetamido-4,6-dideoxy-D-galactose + H+ in the cytosol. dTDP-4-amino-4,6-dideoxy-D-glucose acetyltransferase (EC 2.3.1.210), encoded by ECKG_RS05290. MetaNetX MNXR94268.
- dTDP-4-dehydro-6-deoxy-alpha-D-glucose(2-) -> dTDP-4-dehydro-6-deoxy-L-mannose(2-) in the cytosol. DTDP-4-Dehydrorhamnose 3, 5-Epimerase (EC 5.1.3.13), encoded by ECKG_RS14635. MetaNetX MNXR74752.
- Myristoyllipoteichoic acid (n=24), linked, unsubstituted + 24 UDP-N-acetyl-alpha-D-glucosamine(2-) <-> 24 H+ + Myristoyllipoteichoic acid (n=24), linked, N-acetyl-D-glucosamine + 24 UDP in the cytosol. myristoyl-lipoteichoic acid synthesis (n=24), linked, N-acetylglucosamine substituted (EC 2.7.8.-), encoded by ECKG_RS05320. MetaNetX MNXR67455.
- Palmitoyllipoteichoic acid (n=24), linked, unsubstituted + 24 UDP-N-acetyl-alpha-D-glucosamine(2-) <-> 24 H+ + Palmitoyllipoteichoic acid (n=24), linked, N-acetyl-D-glucosamine + 24 UDP in the cytosol. palmitoyl-lipoteichoic acid synthesis (n=24), linked, N-acetylglucosamine substituted (EC 2.7.8.-), encoded by ECKG_RS05320. MetaNetX MNXR67454.
- Stearoyllipoteichoic acid (n=24), linked, unsubstituted + 24 UDP-N-acetyl-alpha-D-glucosamine(2-) <-> 24 H+ + Stearoyllipoteichoic acid (n=24), linked, N-acetyl-D-glucosamine + 24 UDP in the cytosol. stearoyl-lipoteichoic acid synthesis (n=24), linked, N-acetylglucosamine substituted (EC 2.7.8.-), encoded by ECKG_RS05320. MetaNetX MNXR67456.
- Anteisopentadecanoyllipoteichoic acid (n=24), linked, unsubstituted + 24 UDP-N-acetyl-alpha-D-glucosamine(2-) <-> Anteisopentadecanoyllipoteichoic acid (n=24), linked, N-acetyl-D-glucosamine + 24 H+ + 24 UDP in the cytosol. anteisopentadecanoyl-lipoteichoic acid synthesis (n=24), linked, N-acetylglucosamine substituted (EC 2.7.8.-), encoded by ECKG_RS05320. MetaNetX MNXR67461.
- Anteisoheptadecanoyllipoteichoic acid (n=24), linked, unsubstituted + 24 UDP-N-acetyl-alpha-D-glucosamine(2-) <-> Anteisoheptadecanoyllipoteichoic acid (n=24), linked, N-acetyl-D-glucosamine + 24 H+ + 24 UDP in the cytosol. anteisoheptadecanoyl-lipoteichoic acid synthesis (n=24), linked, N-acetylglucosamine substituted (EC 2.7.8.-), encoded by ECKG_RS05320. MetaNetX MNXR67458.
- Isotetradecanoyllipoteichoic acid (n=24), linked, unsubstituted + 24 UDP-N-acetyl-alpha-D-glucosamine(2-) <-> 24 H+ + Isotetradecanoyllipoteichoic acid (n=24), linked, N-acetyl-D-glucosamine + 24 UDP in the cytosol. isotetradecanoyl-lipoteichoic acid synthesis (n=24), linked, N-acetylglucosamine substituted (EC 2.7.8.-), encoded by ECKG_RS05320. MetaNetX MNXR67459.
- Isopentadecanoyllipoteichoic acid (n=24), linked, unsubstituted + 24 UDP-N-acetyl-alpha-D-glucosamine(2-) <-> 24 H+ + Isopentadecanoyllipoteichoic acid (n=24), linked, N-acetyl-D-glucosamine + 24 UDP in the cytosol. isopentadecanoyl-lipoteichoic acid synthesis (n=24), linked, N-acetylglucosamine substituted (EC 2.7.8.-), encoded by ECKG_RS05320. MetaNetX MNXR67460.
- Isohexadecanoyllipoteichoic acid (n=24), linked, unsubstituted + 24 UDP-N-acetyl-alpha-D-glucosamine(2-) <-> 24 H+ + Isohexadecanoyllipoteichoic acid (n=24), linked, N-acetyl-D-glucosamine + 24 UDP in the cytosol. isohexadecanoyl-lipoteichoic acid synthesis (n=24), linked, N-acetylglucosamine substituted (EC 2.7.8.-), encoded by ECKG_RS05320. MetaNetX MNXR67462.
- Isoheptadecanoyllipoteichoic acid (n=24), linked, unsubstituted + 24 UDP-N-acetyl-alpha-D-glucosamine(2-) <-> 24 H+ + Isoheptadecanoyllipoteichoic acid (n=24), linked, N-acetyl-D-glucosamine + 24 UDP in the cytosol. isoheptadecanoyl-lipoteichoic acid synthesis (n=24), linked, N-acetylglucosamine substituted (EC 2.7.8.-), encoded by ECKG_RS05320. MetaNetX MNXR67457.
- H+ + NADPH + UDP-N-acetyl-3-O-(1-carboxyvinyl)-D-glucosamine -> NADP+ + UDP-N-acetylmuramate in the cytosol. UDP-N-acetylenolpyruvoylglucosamine reductase (EC 1.1.1.158), encoded by ECKG_RS03550. MetaNetX MNXR55988.
- L-alanine + ATP + UDP-N-acetylmuramate -> ADP + H+ + phosphate + UDP-N-acetylmuramoyl-L-alanine in the cytosol. UDP-N-acetylmuramoyl-L-alanine synthetase (EC 6.3.2.8), encoded by ECKG_RS00745. MetaNetX MNXR55986.
- ATP + D-Glutamate + UDP-N-acetylmuramoyl-L-alanine -> ADP + H+ + phosphate + UDP-N-acetylmuramoyl-L-alanyl-D-glutamate in the cytosol. UDP-N-acetylmuramoyl-L-alanyl-D-glutamate synthetase (EC 6.3.2.9), encoded by ECKG_RS00760. MetaNetX MNXR5205.
- meso-2,6-Diaminoheptanedioate + ATP + UDP-N-acetylmuramoyl-L-alanyl-D-glutamate -> ADP + H+ + phosphate + UDP-N-acetylmuramoyl-L-alanyl-D-gamma-glutamyl-meso-2,6-diaminopimelate in the cytosol. UDP-N-acetylmuramoyl-L-alanyl-D-glutamyl-meso-2,6-diaminopimelate synthetase (EC 6.3.2.13), encoded by ECKG_RS00775. MetaNetX MNXR5186.
- D-Alanyl-D-alanine + ATP + UDP-N-acetylmuramoyl-L-alanyl-D-gamma-glutamyl-meso-2,6-diaminopimelate -> ADP + H+ + phosphate + UDP-N-acetylmuramoyl-L-alanyl-D-glutamyl-meso-2,6-diaminopimeloyl-D-alanyl-D-alanine in the cytosol. UDP-N-acetylmuramoyl-L-alanyl-D-glutamyl-meso-2,6-diaminopimeloyl-D-alanyl-D-alanine synthetase (EC 6.3.2.15), no gene assigned. MetaNetX MNXR5251.
- Undecaprenyl phosphate + UDP-N-acetylmuramoyl-L-alanyl-D-glutamyl-meso-2,6-diaminopimeloyl-D-alanyl-D-alanine -> Undecaprenyl-diphospho-N-acetylmuramoyl-L-alanyl-D-glutamyl-meso-2,6-diaminopimeloyl-D-alanyl-D-alanine + UMP in the cytosol. phospho-N-acetylmuramoyl-pentapeptide-transferase (meso-2,6-diaminopimelate) (EC 2.7.8.13), encoded by ECKG_RS00765. MetaNetX MNXR4101.
- UDP-N-acetyl-alpha-D-glucosamine(2-) + Undecaprenyl-diphospho-N-acetylmuramoyl-L-alanyl-D-glutamyl-meso-2,6-diaminopimeloyl-D-alanyl-D-alanine -> H+ + Undecaprenyl-diphospho-N-acetylmuramoyl-(N-acetylglucosamine)-L-ala-D-glu-meso-2,6-diaminopimeloyl-D-ala-D-ala + UDP in the cytosol. UDP-N-acetylglucosamine-N-acetylmuramyl-(pentapeptide)pyrophosphoryl-undecaprenol N-acetylglucosamine transferase (EC 2.4.1.227), encoded by ECKG_RS00750. MetaNetX MNXR55985.
- ATP + Ammonium + Undecaprenyl-diphospho-N-acetylmuramoyl-(N-acetylglucosamine)-L-ala-D-glu-meso-2,6-diaminopimeloyl-D-ala-D-ala -> ADP + H+ + phosphate + Undecaprenyl-diphospho-N-acetylmuramoyl-(N-acetylglucosamine)-L-alanyl-D-glutaminyl-meso-2,6-diaminopimeloyl-D-alanyl-D-alanine in the cytosol. glutamine synthetase (uaagmda) (EC 6.3.1.2), encoded by ECKG_RS04080. MetaNetX MNXR83021.
- Peptidoglycan polymer (n-1 subunits) + H+ + Undecaprenyl-diphospho-N-acetylmuramoyl-(N-acetylglucosamine)-L-ala-D-glu-meso-2,6-diaminopimeloyl-D-ala-D-ala -> Peptidoglycan polymer (n subunits) + CO2 + Undecaprenyl diphosphate in the cytosol. Peptidoglycan subunit synthesis, encoded by ECKG_RS07470 or ECKG_RS00360. MetaNetX MNXR67415.
- H2O + Undecaprenyl diphosphate -> H+ + phosphate + Undecaprenyl phosphate in the cytosol. undecaprenyl-diphosphatase (EC 3.6.1.27), encoded by ECKG_RS09060. MetaNetX MNXR55989.
- UDP-N-acetyl-alpha-D-glucosamine(2-) + Undecaprenyl phosphate -> UMP + Undecaprenyl diphospho N-acetyl-glucosamine in the cytosol. UDP-N-acetylglucosamine:undecaprenylphosphate N-acetylglucosamine -1-phosphate transferase (EC 2.7.8.33), encoded by ECKG_RS05320. MetaNetX MNXR81467.
- UDP-N-acetylmuramoyl-L-alanyl-gamma-D-glutamyl-L-lysyl-D-alanyl-D-alanine + Undecaprenyl phosphate -> Undecaprenyl-diphospho-N-acetylmuramoyl-L-alanyl-gamma-D-glutamyl-L-lysyl-D-alanyl-D-alanine + UMP in the cytosol. phospho-N-acetylmuramoyl-pentapeptide-transferase (gamma-glutamate) (EC 2.7.8.13), encoded by ECKG_RS00765. MetaNetX MNXR55822.
- Undecaprenyl-diphospho-N-acetylmuramoyl-L-alanyl-gamma-D-glutamyl-L-lysyl-D-alanyl-D-alanine + UDP-N-acetyl-alpha-D-glucosamine(2-) -> H+ + Undecaprenyl-diphospho-N-acetylmuramoyl-(N-acetylglucosamine)-L-alanyl-gamma-D-glutamyl-L-lysyl-D-alanyl-D-alanine + UDP in the cytosol. UDP-N-acetylglucosamine-N-acetylmuramyl-(pentapeptide)pyrophosphoryl-undecaprenol N-acetylglucosamine transferase (EC 2.4.1.227), encoded by ECKG_RS00750. MetaNetX MNXR55984.
- ATP + Ammonium + Undecaprenyl-diphospho-N-acetylmuramoyl-(N-acetylglucosamine)-L-alanyl-gamma-D-glutamyl-L-lysyl-D-alanyl-D-alanine -> ADP + H+ + phosphate + Undecaprenyl-diphospho-N-acetylmuramoyl-(N-acetylglucosamine)-L-alanyl-D-isoglutaminyl-L-lysyl-D-alanyl-D-alanine in the cytosol. glutamine synthetase (uaaGgla) (EC 6.3.1.2), encoded by ECKG_RS04080. MetaNetX MNXR83020.
- Farnesyl diphosphate + 8 Isopentenyl diphosphate -> 8 Diphosphate + Undecaprenyl diphosphate in the cytosol. Undecaprenyl diphosphate synthase (EC 2.5.1.31), encoded by ECKG_RS00245. MetaNetX MNXR55990.
- 2-Octaprenyl-6-methoxy-1,4-benzoquinone + S-Adenosyl-L-methionine -> 2-Octaprenyl-3-methyl-6-methoxy-1,4-benzoquinone + S-Adenosyl-L-homocysteine + H+ in the cytosol. URFGTT (EC 2.1.1.-), encoded by 656440.3.4171_13.peg. MetaNetX MNXR56039.

Subsystem: Cell wall biosynthesis